One subsystem of AGORA2 Campylobacter coli 37 05, a genome-scale metabolic model of Campylobacter coli 37 05, version 2.01: 12 reactions and 11 genes.

1. NAD Kinase, EC 2.7.1.23
   ATP + NAD+ → ADP + H+ + NADP+  (cytosol)
   Genes: CCO74_RS05195

2. NAD kinase (dTTP), EC 2.7.1.23
   dTTP + NAD+ → dTDP + H+ + NADP+  (cytosol)
   Genes: CCO74_RS05195

3. nicotinamide-nucleotide adenylyltransferase, EC 2.7.7.1, 2.7.7.18
   ATP + H+ + NMN → NAD+ + Diphosphate  (cytosol)
   Genes: CCO74_RS08530

4. NMN phosphatase, EC 3.1.3.2
   ADP + H+ + NMN → ATP + N-Ribosylnicotinamide  (cytosol)
   Genes: CCO74_RS02865

5. Purine-Nucleoside Phosphorylase, EC 2.4.2.-, 2.4.2.1
   phosphate + N-Ribosylnicotinamide ⇌ H+ + Nicotinamide + alpha-D-Ribose 1-phosphate  (cytosol)
   Genes: WP_002826936.1

6. nicotinamidase, EC 3.5.1.19
   H2O + Nicotinamide → Nicotinate + Ammonium  (cytosol)
   Genes: CCO74_RS03970

7. NAPRTase, EC 2.4.2.11
   H+ + Nicotinate + 5-Phospho-alpha-D-ribose 1-diphosphate → Nicotinate D-ribonucleotide + Diphosphate  (cytosol)
   Genes: CCO74_RS05950 or FOC43_RS06360 or FOC43_RS00735

8. Nicotinate-Nucleotide Adenylyltransferase, EC 2.7.7.1, 2.7.7.18
   ATP + H+ + Nicotinate D-ribonucleotide → Deamino-NAD+ + Diphosphate  (cytosol)
   Genes: 887301.3.98_4.peg

9. NAD synthase (nh3), EC 6.3.1.5, 6.3.5.1
   ATP + Deamino-NAD+ + Ammonium → AMP + H+ + NAD+ + Diphosphate  (cytosol)
   Genes: 887301.3.1761.peg

10. NAD Synthase (Glutamine-Hydrolysing), EC 6.3.5.1
   ATP + Deamino-NAD+ + L-glutamine + H2O → AMP + L-glutamate + H+ + NAD+ + Diphosphate  (cytosol)
   Genes: purS

11. Nicotinate-nucleotide dimethylbenzimidazole phosphoribosyltransferase, EC 2.4.2.21
   5,6-Dimethylbenzimidazole + Nicotinate D-ribonucleotide → N1-(5-Phospho-alpha-D-ribosyl)-5,6-dimethylbenzimidazole + H+ + Nicotinate  (cytosol)

12. nucleotide phosphatase, EC 2.4.2.1
   H+ + Nicotinate + alpha-D-Ribose 1-phosphate ⇌ Nicotinate D-ribonucleoside + phosphate  (cytosol)
   Genes: WP_002826936.1

Genes: CCO74_RS05195, 887301.3.1761.peg, purS, CCO74_RS05950, FOC43_RS06360, FOC43_RS00735, CCO74_RS08530, CCO74_RS02865, CCO74_RS03970, 887301.3.98_4.peg, WP_002826936.1

Subsystem: NAD metabolism